One subsystem of 312175.13 (emmamglass/PATHGENN), a genome-scale metabolic model of Leptospira interrogans serovar Bataviae: 17 reactions and 28 genes.
The model file names no subsystems; reactions are grouped by the subsystem or pathway that their identifiers have in BiGG, VMH, KEGG or MetaCyc, so a group may be only a fragment of its pathway.
Gene identifiers with a prefix, such as lil:LA_3561, appear to be sequence matches in KEGG and can belong to other species.

- NADH + O2 + (E)-Cinnamate + H+ -> cis-3-(3-Carboxyethenyl)-3,5-cyclohexadiene-1,2-diol + NAD in the cytosol. trans-Cinnamate,NADH:oxygen oxidoreductase (2,3-hydroxylating) (EC 1.14.12.19), encoded by lil:LA_3561.
- Phenethylamine + H2O + O2 -> alpha-Tolualdehyde + NH3 + H2O2 in the cytosol. Aminephen-Rxn.P (EC 1.4.3.21, 1.4.3.4, 1.4.3.6), encoded by cthe:Chro_2389 or grs:C7S20_17155.
- (5Z)-7-carboxy-3-oxohept-5-enoyl-CoA + CoA <-> 5-Carboxy-2-pentenoyl-CoA + Acetyl-CoA in the cytosol. 3-oxo-5,6-dehydrosuberyl-CoA thiolase (EC 2.3.1.16), encoded by aalg:AREALGSMS7_02917 or lie:LIF_A0748.
- Acetyl-CoA + Succinyl-CoA <-> 3-Oxoadipyl-CoA + CoA in the cytosol. Succinyl-CoA:acetyl-CoA C-acyltransferase (EC 2.3.1.-, 2.3.1.16, 2.3.1.174), encoded by lis:LIL_11435 or lil:LA_4114.
- (3S)-3-Hydroxyadipyl-CoA <-> H2O + 5-Carboxy-2-pentenoyl-CoA in the cytosol. 2,3-Dehydroadipyl-Coa Hydratase (EC 4.2.1.17), encoded by lis:LIL_10573 or lie:LIF_A2699 or lil:LA_1032.
- 2-Oxepin-2(3H)-ylideneacetyl-CoA -> 2-(1,2-Epoxy-1,2-dihydrophenyl)acetyl-CoA in the cytosol. 2-(1,2-Epoxy-1,2-Dihydrophenyl)Acetyl-Coa Isomerase (EC 5.3.3.18), encoded by aalg:AREALGSMS7_02917 or lie:LIF_A0748.
- 2-Phenylacetamide + H2O + H+ <-> PACT + NH3 in the cytosol. 2-phenylacetamide amidohydrolase (EC 3.5.1.4), encoded by lagg:B0E33_10030 or lil:LA_1333 or fbt:D770_25305.
- ATP + CoA + PACT -> PPi + AMP + 2 H+ + Phenylacetyl-CoA in the cytosol. Phenylacetate-Coa Ligase (EC 6.2.1.30), encoded by dwd:DSCW_47150.
- Phenylacetyl-CoA + H2O -> 2-phenylacetate + CoA + H+ in the cytosol. R09840 (EC 3.1.2.-), encoded by cct:CC1_05430.
- NADPH + O2 + H+ + Phenylacetyl-CoA -> H2O + NADP + 2-(1,2-Epoxy-1,2-dihydrophenyl)acetyl-CoA in the cytosol. Phenylacetyl-Coa:Oxygen Oxidoreductase (1,2-Epoxidizing) (EC 1.14.13.149), encoded by fse:DI487_07280 or bagr:BA6348_06555.
- 2 Chinone + H2O + Phenylacetyl-CoA <-> Phenylglyoxylyl-CoA + 2 Quinol in the cytosol. phenylacetyl-CoA:quinone oxidoreductase (EC 1.17.5.1), encoded by tak:Tharo_1296.
- H2O + Phenylglyoxylyl-CoA -> Benzoylformate + CoA + H+ in the cytosol. phenylglyoxylyl-CoA hydrolase (EC 3.1.2.25), encoded by tak:Tharo_1296.
- Caffeoyl-CoA + S-Adenosyl-L-methionine <-> Feruloyl-CoA + S-Adenosyl-homocysteine + H+ in the cytosol. Caffeoyl-CoA O-methyltransferase (EC 2.1.1.104), encoded by npu:Npun_R3683 or hyj:FHG12_12845.
- Phenylpyruvate + L-Glutamate <-> L-Phenylalanine + 2-Oxoglutarate in the cytosol. Phenylalanine Transaminase (EC 2.6.1.1, 2.6.1.5, 2.6.1.57), encoded by kst:KSMBR1_2855 or lmay:DPV73_15890 or pho:PH0771 or lis:LIL_11112 or lis:LIL_11915 or pmut:DPM13_18890.
- NADH + H+ + (E)-Cinnamate <-> Phenylpropanoate + NAD in the cytosol. Phenylpropanoate:NAD+ delta2-oxidoreductase (EC 1.3.1.31), encoded by cbei:LF65_02094.
- Phenylpropanoate + NADH + O2 + H+ -> cis-3-(3-carboxyethyl)-3,5-cyclohexadiene-1,2-diol + NAD in the cytosol. 3-phenylpropanoate,NADH:oxygen oxidoreductase (2,3-hydroxylating) (EC 1.14.12.19), encoded by lil:LA_3561.
- Hippurate + H2O <-> Glycine + Benzoate in the cytosol. N-Benzoylglycine amidohydrolase (EC 3.5.1.32), encoded by ngg:RG540_CH38170.

Subsystem: Phenylalanine metabolism